One subsystem of 2702.335 (emmamglass/Gardnerella_Pangenome), a genome-scale metabolic model of Gardnerella vaginalis: 13 reactions and 16 genes.
The model file names no subsystems; reactions are grouped by the subsystem or pathway that their identifiers have in BiGG, VMH, KEGG or MetaCyc, so a group may be only a fragment of its pathway.
The model names genes by KEGG entries, such as phau:PH4a_17015. These are probably homologs, not this organism's own genes.

reaction | equation | compartment | EC | gene rule | PMID
Ribokinase | D-Ribose + ATP <-> ADP + H+ + ribose-5-phosphate | cytosol | 2.7.1.15 | phau:PH4a_17015 or gva:HMPREF0424_1334 or mbj:KQ51_01759 | -
5-phosphoribose pyrophosphorylase | ribose-5-phosphate + ATP <-> PRPP + AMP + H+ | cytosol | 2.7.6.1 | gva:HMPREF0424_1175 or gva:HMPREF0424_1015 | -
5-phosphoribose isomerase | ribose-5-phosphate <-> D-Ribulose5-phosphate | cytosol | 5.3.1.6 | gva:HMPREF0424_0296 | -
Erythrose-4-Phosphate Epimerase | D-Ribulose5-phosphate <-> D-Xylulose5-phosphate | cytosol | 5.1.3.1 | gva:HMPREF0424_0803 | -
Transketolase | D-Xylulose5-phosphate + alpha-D-Ribose 5-phosphate <-> Sedoheptulose7-phosphate + Glyceraldehyde3-phosphate | cytosol | 2.2.1.1 | gva:HMPREF0424_0902 | -
D-Fructose 6-phosphate:D-glyceraldehyde-3-phosphate glycolaldehyde transferase | D-Xylulose5-phosphate + D-Erythrose4-phosphate <-> 6-O-phosphonato-beta-D-fructofuranose + Glyceraldehyde3-phosphate | cytosol | 2.2.1.1 | gva:HMPREF0424_0902 | -
Transaldolase | Glyceraldehyde3-phosphate + Sedoheptulose7-phosphate <-> D-fructose-6-phosphate + D-Erythrose4-phosphate | cytosol | 2.2.1.2 | gvg:HMPREF0421_20790 | -
D-Xylulose 5-Phosphate D-Glyceraldehyde-3-Phosphate-Lyase (Adding Phosphate; Acetyl-Phosphate-Forming) | Phosphate + D-Xylulose5-phosphate -> H2O + Glyceraldehyde3-phosphate + Acetylphosphate | cytosol | 4.1.2.22, 4.1.2.9 | gvg:HMPREF0421_20576 | -
Phosphogluconate Dehydrogenase (Decarboxylating) | NADP + 6-Phospho-D-gluconate <-> NADPH + CO2 + D-Ribulose5-phosphate | cytosol | 1.1.1.351, 1.1.1.44 | gva:HMPREF0424_0180 or snu:SPNA45_01674 | -
Deoxyribokinase | deoxyribose-5-phosphate + ADP + H+ <-> Thyminose + ATP | cytosol | 2.7.1.15 | phau:PH4a_17015 or gva:HMPREF0424_1334 or mbj:KQ51_01759 | -
Phosphoglucomutase | Ribose 1-phosphate <-> alpha-D-Ribose 5-phosphate | cytosol | 5.4.2.2, 5.4.2.7 | gvh:HMPREF9231_1168 or stur:STURON_00823 | -
6-phosphoglucose dehydrogenase | NADP + beta-D-Glucose 6-phosphate <-> NADPH + H+ + 6-phospho-D-glucono-1-5-lactone | cytosol | 1.1.1.49 | gva:HMPREF0424_0185 | -
6-Phosphogluconolactonase | 6-phospho-D-glucono-1-5-lactone + H2O <-> 6-Phospho-D-gluconate + H+ | cytosol | 3.1.1.31 | gva:HMPREF0424_0183 | -

Genes: gva:HMPREF0424_1175, gva:HMPREF0424_1015, phau:PH4a_17015, gva:HMPREF0424_1334, mbj:KQ51_01759, gva:HMPREF0424_0183, gva:HMPREF0424_0902, gva:HMPREF0424_0803, gvg:HMPREF0421_20576, gva:HMPREF0424_0180, snu:SPNA45_01674, gvh:HMPREF9231_1168, stur:STURON_00823, gva:HMPREF0424_0185, gva:HMPREF0424_0296, gvg:HMPREF0421_20790

Subsystem: Pentose phosphate pathway